The Consensus Genome-Scale Metabolic Model of Yeast (laksherthanlife/model-frederick): Fructose and mannose metabolism
Organism: Saccharomyces cerevisiae S288C
12 reactions and 14 genes.

reaction | equation | compartment | EC | gene rule | PMID
D-sorbitol dehydrogenase (D-fructose producing) | D-glucitol + NAD -> D-fructose + H+ + NADH | cytoplasm | 1.1.1.14 | SOR2 or SOR1 | -
D-Mannitol:NAD+ 2-oxidoreductase | NAD + Mannitol <-> D-fructose + H+ + NADH | cytoplasm | 1.1.1.- | DSF1 or MAN2 | -
L-sorbitol dehydrogenase (L-sorbose-producing) | L-glucitol + NAD -> H+ + L-sorbose + NADH | cytoplasm | 1.1.1.14 | SOR1 | -
mannose-1-phosphate guanylyltransferase | D-mannose 1-phosphate + GTP + H+ -> diphosphate + GDP-alpha-D-mannose | cytoplasm | 2.7.7.13 | PSA1 | -
phosphomannomutase | D-mannose 1-phosphate <-> D-mannose 6-phosphate | cytoplasm | 5.4.2.8 | SEC53 | -
mannose-6-phosphate isomerase | D-mannose 6-phosphate <-> D-fructose 6-phosphate | cytoplasm | 5.3.1.8 | PMI40 | -
6-phosphofructo-2-kinase | ATP + D-fructose 6-phosphate -> ADP + beta-D-fructose 2,6-bisphosphate + H+ | cytoplasm | 2.7.1.105 | PFK26 or PFK27 | -
fructose-2,6-bisphosphate 2-phosphatase | beta-D-fructose 2,6-bisphosphate + H2O -> D-fructose 6-phosphate + phosphate | cytoplasm | 3.1.3.46 | YLR345W or FBP26 | -
fructose-1-phosphate kinase | ATP + D-fructose 1-phosphate -> ADP + D-fructose 1,6-bisphosphate + H+ | cytoplasm | - | - | -
2-O-(6-phospho-alpha-D-mannosyl)-D-glycerate 6-phosphomannohydrolase | H2O + 2-O-(6-phospho-alpha-D-mannosyl)-D-glycerate -> D-mannose 6-phosphate + D-Glycerate | vacuole | 3.2.1.24 | AMS1 | -
ATP:D-fructose-6-phosphate 2-phosphotransferase | ATP + beta-D-Fructose 6-phosphate -> ADP + beta-D-fructose 2,6-bisphosphate + H+ | cytoplasm | 2.7.1.105, 3.1.3.46 | YLR345W | -
D-glyceraldehyde kinase | ATP + D-glyceraldehyde -> ADP + glyceraldehyde 3-phosphate + H+ | cytoplasm | 2.7.1.28 | DAK1 or DAK2 | -

Genes: PFK26, PFK27, SOR2, SOR1, YLR345W, FBP26, PSA1, PMI40, SEC53, DSF1, MAN2, AMS1, DAK1, DAK2